Citrate cycle (TCA cycle) - Bifidobacterium longum subsp. infantis ATCC 15697 (Tokyo)
KEGG pathway blon00020
Organism: Bifidobacterium longum subsp. infantis ATCC 15697 (Tokyo) (Prokaryotes > Bacteria > Actinomycetota > Bifidobacterium)
Projected from a reference pathway through KEGG orthologs, so not all of it need apply to this organism.
Class: Metabolism > Carbohydrate metabolism

[Citrate cycle, first carbon oxidation, oxaloacetate => 2-oxoglutarate (module M00010, complete in this genome)]
(1) Oxaloacetate + Acetyl-CoA <=> Citrate. Citrate + CoA <=> Acetyl-CoA + H2O + Oxaloacetate (R00351, EC 2.3.3.1). Catalysed by citrate synthase: BLIJ_0599.
(2) Citrate <=> Isocitrate. Citrate <=> cis-Aconitate + H2O (R01325, EC 4.2.1.3). Catalysed by aconitate hydratase: BLIJ_0949. Then: Isocitrate <=> cis-Aconitate + H2O (R01900, EC 4.2.1.3). Catalysed by aconitate hydratase: BLIJ_0949. Alternatively: Citrate <=> Isocitrate (R01324, EC 4.2.1.3). Catalysed by aconitate hydratase: BLIJ_0949.
(3) Isocitrate => 2-Oxoglutarate. Isocitrate + NADP+ <=> Oxalosuccinate + NADPH + H+ (R01899, EC 1.1.1.42). Catalysed by isocitrate dehydrogenase: BLIJ_1075. Then: Oxalosuccinate <=> 2-Oxoglutarate + CO2 (R00268, EC 1.1.1.42). Catalysed by isocitrate dehydrogenase: BLIJ_1075. Alternatively: Isocitrate + NADP+ <=> 2-Oxoglutarate + CO2 + NADPH + H+ (R00267, EC 1.1.1.42). Catalysed by isocitrate dehydrogenase: BLIJ_1075.

[Citrate cycle (TCA cycle, Krebs cycle) (module M00009, partly present)]
(1) Acetyl-CoA + Oxaloacetate <=> Citrate. Reaction R00351 (BLIJ_0599), as in step 1 of module M00010.
(2) Citrate <=> Isocitrate. Reaction R01325 (BLIJ_0949), as in step 2 of module M00010. Then: Reaction R01900 (BLIJ_0949), as in step 2 of module M00010. Alternatively: Reaction R01324 (BLIJ_0949), as in step 2 of module M00010.
(3) Isocitrate => 2-Oxoglutarate. Reaction R01899 (BLIJ_1075), as in step 3 of module M00010. Then: Reaction R00268 (BLIJ_1075), as in step 3 of module M00010. Alternatively: Reaction R00267 (BLIJ_1075), as in step 3 of module M00010.
(4) 2-Oxoglutarate + Enzyme N6-(lipoyl)lysine => [Dihydrolipoyllysine-residue succinyltransferase] S-succinyldihydrolipoyllysine. Reaction R00621 then R03316 or R01700. No gene is listed for this step.
(5) [Dihydrolipoyllysine-residue succinyltransferase] S-succinyldihydrolipoyllysine <=> Succinyl-CoA + Enzyme N6-(dihydrolipoyl)lysine. Reaction R02570. No gene is listed for this step.
(6) Enzyme N6-(dihydrolipoyl)lysine <=> Enzyme N6-(lipoyl)lysine. Enzyme N6-(dihydrolipoyl)lysine + NAD+ <=> Enzyme N6-(lipoyl)lysine + NADH + H+ (R07618, EC 1.8.1.4). Catalysed by dihydrolipoyl dehydrogenase: BLIJ_1957.
(7) Succinyl-CoA <=> Succinate. ATP + Succinate + CoA <=> ADP + Orthophosphate + Succinyl-CoA (R00405, EC 6.2.1.5). Catalysed by succinyl-CoA synthetase alpha subunit: BLIJ_1189; succinyl-CoA synthetase beta subunit: BLIJ_1188.
(8) Succinate <=> Fumarate. Quinone + Succinate <=> Hydroquinone + Fumarate (R02164, EC 1.3.5.1). Catalysed by succinate dehydrogenase flavoprotein subunit: BLIJ_1761; succinate dehydrogenase iron-sulfur subunit: BLIJ_1762.
(9) Fumarate <=> (S)-Malate. Reaction R01082. No gene is listed for this step.
(10) (S)-Malate => Oxaloacetate. Reaction R00342 or R00361. No gene is listed for this step.

[Modules complete in this genome]
Citrate cycle, first carbon oxidation, oxaloacetate => 2-oxoglutarate (M00010)
